3,5-dichlorocatechol degradation in an organism or community that the file does not name
Subsystem of GCA_002925905.1 (dienerlab/2026_strain_course), a genome-scale metabolic model of an organism or community that the file does not name. It holds 15 reactions and 15 genes.

- H2O + 4-Carboxymethylenebut-2-en-4-olide -> H+ + Maleylacetate in the cytosol. 4-Carboxymethylenebut-2-en-4-olide lactonohydrolase (EC 3.1.1.45), encoded by PRDB01000001_1_440.
- H+ + NADH + Maleylacetate -> NAD + 3-Oxoadipate in the cytosol. 3-oxoadipate:NAD+ oxidoreductase (EC 1.3.1.32), encoded by PRDB01000001_1_1227 or PRDB01000001_1_718 or PRDB01000001_1_760 or PRDB01000001_1_866 or PRDB01000001_1_880 or PRDB01000002_1_49 or PRDB01000005_1_69 or PRDB01000006_1_224 or PRDB01000007_1_26 or PRDB01000007_1_68 or PRDB01000007_1_75 or PRDB01000008_1_181 or PRDB01000011_1_191.
- H+ + NADPH + Maleylacetate -> NADP + 3-Oxoadipate in the cytosol. 3-oxoadipate:NADP+ oxidoreductase (EC 1.3.1.32), encoded by PRDB01000001_1_1227 or PRDB01000001_1_718 or PRDB01000001_1_760 or PRDB01000001_1_866 or PRDB01000001_1_880 or PRDB01000002_1_49 or PRDB01000005_1_69 or PRDB01000006_1_224 or PRDB01000007_1_26 or PRDB01000007_1_68 or PRDB01000007_1_75 or PRDB01000008_1_181 or PRDB01000011_1_191.
- H2O + 5-Fluoromuconolactone <-> 2 H+ + Maleylacetate + F- in the cytosol. 5-fluoromuconolactone lactonohydrolase (EC 3.1.1.45), encoded by PRDB01000001_1_440.
- H2O + 4-Fluoromuconolactone <-> 2 H+ + Maleylacetate + F- in the cytosol. 4-fluoromuconolactone lactonohydrolase (EC 3.1.1.45), encoded by PRDB01000001_1_440.
- 3,5-Dichloro-2,5-dihydro-2-oxofuran-5-acetate <-> H+ + 2,4-Dichloro-cis,cis-muconate in the cytosol. 2,4-Dichloro-2,5-dihydro-5-oxofuran-2-acetate lyase (decyclizing) (EC 5.5.1.11), encoded by PRDB01000007_1_120.
- 2,4-Dichloro-cis,cis-muconate <-> Cl- + trans-2-Chlorodienelactone in the cytosol. rxn03694 (EC 5.5.1.11), encoded by PRDB01000007_1_120.
- H2O + Protoanemonin -> H+ + cis-Acetylacrylate in the cytosol. Protoanemonin lactonohydrolase (EC 3.1.1.45), encoded by PRDB01000001_1_440.
- H2O + cis-2-Chlorodienelactone -> H+ + 2-Chloromaleylacetate in the cytosol. rxn03801 (EC 3.1.1.45), encoded by PRDB01000001_1_440.
- H2O + 2,5-Dichloro-carboxymethylenebut-2-en-4-olide -> H+ + 2,5-Dichloro-4-oxohex-2-enedioate in the cytosol. 4-carboxymethylenebut-2-en-4-olide lactonohydrolase (EC 3.1.1.45), encoded by PRDB01000001_1_440.
- H2O + trans-4-Carboxymethylenebut-2-en-4-olide -> H+ + Maleylacetate in the cytosol. 4-carboxymethylenebut-2-en-4-olide lactonohydrolase (EC 3.1.1.45), encoded by PRDB01000001_1_440.
- H2O + 2,3,5-Trichlorodienelactone -> H+ + 2,3,5-Trichloromaleylacetate in the cytosol. 2,3,5-trichlorodienelactone lactonohydrolase (EC 3.1.1.45), encoded by PRDB01000001_1_440.
- H2O + 3-Chloro-2-methyldienelactone -> H+ + 3-Chloro-2-methylmaleylacetate in the cytosol. dienelactone hydrolase (EC 3.1.1.45), encoded by PRDB01000001_1_440.
- H2O + 2-Chloro-5-methyl-cis-dienelactone -> H+ + 2-Chloro-5-methylmaleylacetate in the cytosol. dienelactone hydrolase (EC 3.1.1.45), encoded by PRDB01000001_1_440.
- H+ + NADH + 5-Methylmaleylacetate -> NAD + 2-Methyl-3-oxoadipate in the cytosol. maleylacetate reductase (EC 1.3.1.32), encoded by PRDB01000001_1_1227 or PRDB01000001_1_718 or PRDB01000001_1_760 or PRDB01000001_1_866 or PRDB01000001_1_880 or PRDB01000002_1_49 or PRDB01000005_1_69 or PRDB01000006_1_224 or PRDB01000007_1_26 or PRDB01000007_1_68 or PRDB01000007_1_75 or PRDB01000008_1_181 or PRDB01000011_1_191.